Fatty acid elongation in Streptococcus salivarius
Subsystem of 1316413.3 (emmamglass/PATHGENN), a genome-scale metabolic model of Streptococcus salivarius. It holds 7 reactions and 1 gene.
The model file names no subsystems; reactions are grouped by the subsystem or pathway that their identifiers have in BiGG, VMH, KEGG or MetaCyc, so a group may be only a fragment of its pathway.
Identifiers like dex:HWD60_13890 are KEGG genes, often of other species, which seem to stand in for this genome's matching genes.

- (S)-Hydroxyoctanoyl-CoA <-> (2E)-Octenoyl-CoA + H2O in the cytosol. Enoyl-Coa Hydratase (C8:0) (EC 4.2.1.17, 4.2.1.74), encoded by dex:HWD60_13890.
- (S)-Hydroxyhexanoyl-CoA <-> (2E)-Hexenoyl-CoA + H2O in the cytosol. Enoyl-Coa Hydratase (C6:0) (EC 4.2.1.-, 4.2.1.17, 4.2.1.74), encoded by dex:HWD60_13890.
- (S)-3-Hydroxytetradecanoyl-CoA <-> (2E)-Tetradecenoyl-CoA + H2O in the cytosol. Enoyl-Coa Hydratase (C14:0) (EC 4.2.1.17, 4.2.1.74), encoded by dex:HWD60_13890.
- (S)-3-Hydroxydodecanoyl-CoA <-> (2E)-Dodecenoyl-CoA + H2O in the cytosol. Enoyl-Coa Hydratase (C12:0) (EC 4.2.1.17, 4.2.1.74), encoded by dex:HWD60_13890.
- (S)-Hydroxydecanoyl-CoA <-> (2E)-Decenoyl-CoA + H2O in the cytosol. Enoyl-Coa Hydratase (C10:0) (EC 4.2.1.17, 4.2.1.74), encoded by dex:HWD60_13890.
- (S)-3-Hydroxyacyl-CoA <-> trans-2-Enoyl-CoA + H2O in the cytosol. (3S)-3-Hydroxyacyl-CoA hydro-lyase (EC 4.2.1.-, 4.2.1.134, 4.2.1.17), encoded by dex:HWD60_13890.
- (S)-3-Hydroxyhexadecanoyl-CoA <-> (2E)-Hexadecenoyl-CoA + H2O in the cytosol. Enoyl-Coa Hydratase (C16:0) (EC 4.2.1.17, 4.2.1.74), encoded by dex:HWD60_13890.